Ruminococcus_lactaris (ChildrenGutMicrobialGEMs), a genome-scale metabolic model of [Ruminococcus] lactaris: subsystems with one or two reactions

1. ATP:acetate phosphotransferase, EC 2.7.2.1
   H+ + ATP + Acetate ⇌ Acetylphosphate + ADP  (cyrosol)
2. Acetyl-CoA:orthophosphate acetyltransferase, EC 2.3.1.8
   H+ + Acetyl-CoA + Phosphate ⇌ Acetylphosphate + CoA  (cyrosol)
Subsystem: Taurine and hypotaurine metabolism

1. 4-Carboxymuconolactone carboxy-lyase, EC 4.1.1.44
   H+ + 4-Carboxymuconolactone → 3-oxoadipate-enol-lactone + CO2  (cyrosol)
Subsystem: Benzoate degradation

1. rxn04713, EC 2.8.3.-
   Naphthyl-2-methyl-succinic acid + Succinyl-CoA ⇌ Succinate + Naphthyl-2-methyl-succinyl-CoA  (cyrosol)
Subsystem: Naphthalene degradation

1. L-Alanine racemase, EC 5.1.1.1
   L-Alanine ⇌ D-Alanine  (cyrosol)
2. D-AlanineD-Alanine ligase (ADP-forming), EC 6.3.2.4
   ATP + 2 D-Alanine → H+ + ADP + Phosphate + Ala-Ala  (cyrosol)
Subsystem: D-Alanine metabolism

1. L-Aspartate 1-carboxy-lyase, EC 4.1.1.11
   H+ + L-Aspartate → CO2 + beta-Alanine  (cyrosol)
2. Pantoate beta alanine ligase AMP forming, EC 6.3.2.1
   ATP + beta-Alanine + Pantoate → PPi + AMP + PAN  (cyrosol)
Subsystem: beta-Alanine metabolism

1. acetaldehyde:NAD+ oxidoreductase (CoA-acetylating), EC 1.2.1.10
   Acetaldehyde + CoA + NAD ⇌ H+ + Acetyl-CoA + NADH  (cyrosol)
2. L-Phenylalanine:2-oxoglutarate aminotransferase, EC 2.6.1.1
   2-Oxoglutarate + L-Phenylalanine ⇌ L-Glutamate + Phenylpyruvate  (cyrosol)
Subsystem: Phenylalanine metabolism

1. membrane alanyl aminopeptidase, EC 3.4.11.1
   H2O + Cys-Gly ⇌ Glycine + L-Cysteine  (cyrosol)
2. glutathione hydralase (periplasmic), EC 2.3.2.2
   L-Glutamate + Cys-Gly → H2O + GSH  (cyrosol)
   Genes: unknown gene
Subsystem: Glutathione metabolism

1. L-Arabitol:NADP+ 1-oxidoreductase, EC 1.1.1.21
   NADP + L-Lyxitol ⇌ H+ + NADPH + L-Arabinose  (cyrosol)
Subsystem: Pentose and glucuronate interconversions

1. D-Fructose 6-phosphate:D-glyceraldehyde-3-phosphate glycolaldehyde, EC 2.2.1.1
   Glyceraldehyde3-phosphate + D-fructose-6-phosphate ⇌ D-Xylulose5-phosphate + D-Erythrose4-phosphate  (cyrosol)
2. Sedoheptulose 1,7-bisphosphate D-glyceraldehyde-3-phosphate-lyase, EC 4.1.2.-
   Sedoheptulose 1,7-bisphosphate ⇌ Glycerone-phosphate + D-Erythrose4-phosphate  (cyrosol)
Subsystem: Carbon fixation in photosynthetic organisms

1. L-Lysine carboxy-lyase, EC 4.1.1.18
   H+ + L-Lysine → CO2 + Cadaverine  (cyrosol)
2. 6-Amino-2-oxohexanoate cyclation
   2-Oxo-6-aminocaproate → H+ + H2O + delta1-Piperideine-2-carboxylate  (cyrosol)
   Genes: unknown gene
Subsystem: Lysine degradation

1. Butanoyl-CoA:acetate CoA-transferase, EC 2.8.3.8
   Acetate + Butyryl-CoA ⇌ Acetyl-CoA + Butyrate  (cyrosol)
2. rxn02527, EC 1.1.1.-
   H+ + NADH + Butanal ⇌ NAD + n-Butanol  (cyrosol)
Subsystem: Butanoate metabolism

1. Biotin:CoA ligase (AMP-forming), EC 6.2.1.11
   PPi + Biotinyl-5-AMP → H+ + ATP + BIOT  (cyrosol)
Subsystem: Biotin metabolism

1. 2-Aminoadipate 6-semialdehyde, EC 1.4.1.18
   2-Aminoadipate 6-semialdehyde → H+ + H2O + delta1-Piperideine-6-L-carboxylate  (cyrosol)
   Genes: unknown gene
Subsystem: Tropane, piperidine and pyridine alkaloid biosynthesis

1. 4-hydroxybenzaldehyde:NAD+ oxidoreductase, EC 1.2.1.28
   H2O + NAD + p-Hydroxybenzaldehyde → 2 H+ + NADH + 4-Hydroxybenzoate  (cyrosol)
   Genes: unknown gene
Subsystem: Toluene degradation